KBase model GCF_000828635.1: Biotin metabolism
Organism: Sulfuritalea hydrogenivorans sk43H
3 reactions and 3 genes.
The model file names no subsystems; reactions are grouped by the subsystem or pathway that their identifiers have in BiGG, VMH, KEGG or MetaCyc, so a group may be only a fragment of its pathway.

1. 6-Carboxyhexanoyl-CoA:L-alanine C-carboxyhexanoyltransferase (decarboxylating) (rxn02297_c0), EC 2.3.1.47
   L-Alanine + H+ + Pimeloyl-CoA → CoA + CO2 + 8-Amino-7-oxononanoate  (cytosol)
   Genes: SUTH_RS15845

2. S-Adenosyl-L-methionine:8-amino-7-oxononanoate aminotransferase (rxn02312_c0), EC 2.6.1.62
   S-Adenosyl-L-methionine + 8-Amino-7-oxononanoate ⇌ 7-8-Diaminononanoate + S-Adenosyl-4-methylthio-2-oxobutanoate  (cytosol)
   Genes: SUTH_RS15840

3. 7,8-Diaminononanoate:carbon-dioxide cyclo-ligase (rxn02277_c0), EC 6.3.3.3
   ATP + CO2 + 7-8-Diaminononanoate → ADP + Phosphate + 3 H+ + Dethiobiotin  (cytosol)
   Genes: SUTH_RS15835

Genes: SUTH_RS15840, SUTH_RS15835, SUTH_RS15845